filtered-Reactions.tbl (DriesClose/Validation-PaRMMoSaHN): nitric oxide biosynthesis I (plants)
Organism: an organism or community that the file does not name
4 reactions and 1 gene.

reaction | equation | compartment | EC | gene rule | PMID
L-Arginine,NADPH:oxygen oxidoreductase (nitric-oxide-forming) | 3 O2 + NADPH + 2 L-Arginine → 2 H2O + H+ + NADP + 2 Citrulline + 2 NO | cytosol | 1.14.13.39 | EABAIN_01315 | -
L-Arginine,NADPH:oxygen oxidoreductase (N-(omega)-hydroxyarginine-forming) | H+ + O2 + NADPH + L-Arginine → H2O + NADP + N-(omega)-Hydroxyarginine | cytosol | 1.14.13.39 | EABAIN_01315 | -
N-(omega)-Hydroxyarginine,NADPH:oxygen oxidoreductase | 2 O2 + NADPH + 2 N-(omega)-Hydroxyarginine → 2 H2O + H+ + NADP + 2 Citrulline + 2 NO | cytosol | 1.14.13.39 | EABAIN_01315 | -
L-Arginine,NADPH:oxygen oxidoreductase (nitric-oxide-forming) | H+ + 4 O2 + 3 NADPH + 2 L-Arginine → 4 H2O + 3 NADP + 2 Citrulline + 2 NO | cytosol | 1.14.13.39 | EABAIN_01315 | -